A KEGG organism pathway
Organism: Acidipropionibacterium acidipropionici CGMCC 1.2230 (Prokaryotes > Bacteria > Actinomycetota > Acidipropionibacterium)
The steps and any description are KEGG's general ones. This genome's genes are matched to them by orthology.

## Genes
ASQ49_14545: ribonuclease [K08300; EC 3.1.26.12]
eno (ASQ49_16215): enolase [K01689; EC 4.2.1.11]
ASQ49_11045: polyribonucleotide nucleotidyltransferase [K00962; EC 2.7.7.8]
ASQ49_14140: recombinase RecQ [K03654; EC 5.6.2.4]
ASQ49_12055: hypothetical protein [K03628]
ASQ49_13565: ribonuclease Y [K18682; EC 3.1.-.-]
ASQ49_11070: ribonuclease [K12574; EC 3.1.-.-]
ASQ49_05635: 6-phosphofructokinase [K00850; EC 2.7.1.11]
dnaK (ASQ49_01240): Fe-S protein assembly chaperone HscA [K04043]
groEL (ASQ49_00355): molecular chaperone GroEL [K04077; EC 5.6.1.7]
groEL (ASQ49_09555): molecular chaperone GroEL [K04077; EC 5.6.1.7]
ASQ49_08280: polyphosphate kinase [K00937; EC 2.7.4.1]
ASQ49_05410: CCA tRNA nucleotidyltransferase [K00974; EC 2.7.7.72, 3.1.3.-, 3.1.4.-]

This pathway is RNA degradation - Acidipropionibacterium acidipropionici CGMCC 1.2230.
KEGG pathway aaci03018
Class: Genetic Information Processing > Folding, sorting and degradation

The correct processing, quality control and turnover of cellular RNA molecules are critical to many aspects in the expression of genetic information. In eukaryotes, two major pathways of mRNA decay exist and both pathways are initiated by poly(A) shortening of the mRNA. In the 5' to 3' pathway, this is followed by decapping which then permits the 5' to 3' exonucleolytic degradation of transcripts. In the 3' to 5' pathway, the exosome, a large multisubunit complex, plays a key role. The exosome exists in archaeal cells, too. In bacteria, endoribonuclease E, a key enzyme involved in RNA decay and processing, organizes a protein complex called degradosome. RNase E or R interacts with the phosphate-dependent exoribonuclease polynucleotide phosphorylase, DEAD-box helicases, and additional factors in the RNA-degrading complex.
